One subsystem of SRR9220374.asm1 (Gibbons-Lab/2021_microbiome_course_data), a genome-scale metabolic model of an organism or community that the file does not name: 6 reactions and 5 genes.
The model file names no subsystems; reactions are grouped by the subsystem or pathway that their identifiers have in BiGG, VMH, KEGG or MetaCyc, so a group may be only a fragment of its pathway.

- 2,3-Dihydrodipicolinate + H+ + NADH => NAD+ + 2,3,4,5-Tetrahydrodipicolinate in the cytosol. Dihydrodipicolinate reductase (NADH) reversible (EC 1.3.1.26), encoded by k141_84_63. MetaNetX MNXR134417.
- Acetyl-CoA + H2O + 2,3,4,5-Tetrahydrodipicolinate <=> CoA + N-Acetyl-L-2-amino-6-oxopimelate in the cytosol. L-2,3,4,5-tetrahydrodipicolinate N2-acetyltransferase (EC 2.3.1.-, 2.3.1.89), encoded by k141_80_150. Rhea 13085, 13086; KEGG R04364; MetaNetX MNXR95864.
- L-Glutamate + N-Acetyl-L-2-amino-6-oxopimelate <=> 2-Oxoglutarate + N6-Acetyl-LL-2,6-diaminoheptanedioate in the cytosol. E N-acetyl-L,L-diaminopimelate aminotransferase (EC 2.6.1.-), encoded by k141_17_162. Rhea 25315, 25316; KEGG R04467; MetaNetX MNXR95434.
- Acetyl-CoA + 2-Oxoglutarate + H2O + 2 H+ <=> CoA + 2 Hydroxybutane 1 2 4 tricarboxylate C7H7O7 in the cytosol. AACT, encoded by k141_84_111.
- H2O + N6-Acetyl-LL-2,6-diaminoheptanedioate <=> LL-2,6-Diaminoheptanedioate + Acetate in the cytosol. N-acetyl-L,L-diaminopimelate deacetylase (EC 3.5.1.47), encoded by k141_12_7. Rhea 20405, 20406; KEGG R02733; MetaNetX MNXR97140.
- Homoisocitrate C7H7O7 + NAD+ <=> 2 Oxoadipate + CO2 + 3 H+ + NADH in the cytosol. HICITD, encoded by k141_84_111.

Genes: k141_84_111, k141_17_162, k141_12_7, k141_84_63, k141_80_150

Subsystem: Lysine biosynthesis